263.91 (emmamglass/PATHGENN): Nitrotoluene degradation
Organism: Francisella tularensis
3 reactions and 1 gene.
The model file names no subsystems; reactions are grouped by the subsystem or pathway that their identifiers have in BiGG, VMH, KEGG or MetaCyc, so a group may be only a fragment of its pathway.
Identifiers like fto:X557_01140 are KEGG genes, often of other species, which seem to stand in for this genome's matching genes.

1. rxn07804 (rxn07804_c), EC 1.-.-.-
   Trinitrotoluene + 2 NADPH + 2 H+ <-> 4-Hydroxylamino-2,6-dinitrotoluene + H2O + 2 NADP  (cytosol)
   Genes: fto:X557_01140

2. rxn07807 (rxn07807_c), EC 1.-.-.-
   2 NADH + 2 H+ + Trinitrotoluene <-> H2O + 2 NAD + 4-Hydroxylamino-2,6-dinitrotoluene  (cytosol)
   Genes: fto:X557_01140

3. rxn07832 (rxn07832_c), EC 1.-.-.-
   2 NADH + 2 H+ + Trinitrotoluene <-> 2-Hydroxylamino-4,6-dinitrotoluene + H2O + 2 NAD  (cytosol)
   Genes: fto:X557_01140